One subsystem of AGORA2 Bacillus cereus VD022, a genome-scale metabolic model of Bacillus cereus VD022, version 2.01: 17 reactions and 26 genes.

1. 4-amino-5-hydroxymethyl-2-methylpyrimidine synthetase
   5-amino-1-(5-phospho-D-ribosyl)imidazole + H2O → 4-Amino-5-hydroxymethyl-2-methylpyrimidine + glycolaldehyde + 0.5 O2 + phosphate  (cytosol)
   Genes: IC1_RS24180
   MetaNetX MNXR80464

2. hydroxymethylpyrimidine kinase (ATP), EC 2.7.1.49
   4-Amino-5-hydroxymethyl-2-methylpyrimidine + ATP → 4-Amino-2-methyl-5-phosphomethylpyrimidine + ADP + H+  (cytosol)
   Genes: IC1_RS14010
   MetaNetX MNXR2985

3. phosphomethylpyrimidine kinase, EC 2.7.4.7
   4-Amino-2-methyl-5-phosphomethylpyrimidine + ATP → 2-Methyl-4-amino-5-hydroxymethylpyrimidine diphosphate + ADP  (cytosol)
   Genes: 718223.3.2875_18.peg
   MetaNetX MNXR69768

4. thiamine-phosphate diphosphorylase, EC 2.5.1.3
   2-Methyl-4-amino-5-hydroxymethylpyrimidine diphosphate + 4-Methyl-5-(2-phosphoethyl)-thiazole + H+ → Diphosphate + Thiamin monophosphate  (cytosol)
   Genes: IC1_RS25145
   MetaNetX MNXR55960

5. thiamine-phosphate kinase, EC 2.7.4.16
   ATP + Thiamin monophosphate → ADP + Thiamine diphosphate  (cytosol)

6. Thiamin Pyrophosphatase, EC 3.6.1.-, 3.6.1.15
   H2O + Thiamine diphosphate → H+ + phosphate + Thiamin monophosphate  (cytosol)
   Genes: WP_000815946.1
   KEGG R00615; MetaNetX MNXR104756

7. Thiamine-phosphate diphosphorylase
   2-Methyl-4-amino-5-hydroxymethylpyrimidine diphosphate + 4-Methyl-5-[2-(phosphonooxy)ethyl]-1,3-thiazole-2-carboxylate + 2 H+ ⇌ CO2 + Diphosphate + Thiamin monophosphate  (cytosol)
   Genes: 718223.3.5186_5.peg

8. 4-amino-2-methyl-5-phosphomethylpyrimidine synthetase
   5-amino-1-(5-phospho-D-ribosyl)imidazole + H2O + NAD+ → 4-Amino-2-methyl-5-phosphomethylpyrimidine + 2 Formate + 3 H+ + NADH  (cytosol)
   MetaNetX MNXR68362

9. 4-amino-2-methyl-5-phosphomethylpyrimidine synthetase
   5-amino-1-(5-phospho-D-ribosyl)imidazole + S-Adenosyl-L-methionine → 4-Amino-2-methyl-5-phosphomethylpyrimidine + carbon monoxide + 5-Deoxyadenosine + Formate + 2 H+ + L-methionine  (cytosol)
   Genes: 718223.3.4988_16.peg

10. Glycine oxidase, EC 1.4.3.19
   Glycine + O2 → Hydrogen peroxide + Iminoglycine  (cytosol)
   Genes: 718223.3.2871.peg
   MetaNetX MNXR94114

11. Thiazole synthase
   1-deoxy-D-xylulose 5-phosphate + Iminoglycine + Thiocarboxy-[ThiS protein] ⇌ 2-[(2R,5Z)-2-Carboxy-4-methylthiazol-5(2H)-ylidene]ethyl phosphate + 2 H2O + H+ + [ThiS protein]  (cytosol)
   Genes: 718223.3.2873.peg

12. Glycine oxidase, EC 1.4.3.19, 1.4.3.3
   Glycine + H2O + O2 → glyoxylate + Hydrogen peroxide + Ammonium  (cytosol)
   Genes: WP_000333307.1 or IC1_RS13990

13. tRNA uracil 4-sulfurtransferase
   Adenylyl-[ThiS protein] + S-sulfanylcysteine-[IscS protein] + NADPH ⇌ AMP + HS-[IscS protein] + NADP+ + Thiocarboxy-[ThiS protein]  (cytosol)
   Genes: 718223.3.249_21.peg

14. thiazole phosphate synthesis
   ATP + L-cysteine + 1-deoxy-D-xylulose 5-phosphate + L-tyrosine → 4-Hydroxy-benzyl alcohol + 4-Methyl-5-(2-phosphoethyl)-thiazole + L-alanine + AMP + CO2 + H2O + H+ + Diphosphate  (cytosol)
   Genes: unknown genes and IC1_RS14005 and (WP_001020767.1 or IC1_RS02550 or WP_000439896.1 or IC1_RS02715 or WP_000973781.1) and IC1_RS13995 and IC1_RS14000
   MetaNetX MNXR69971

15. Thiamin Pyrophosphokinase (Ec 2.7.6.2)
   ATP + Thiamin → AMP + H+ + Thiamine diphosphate  (cytosol)
   Genes: IC1_RS05395
   KEGG R00619; MetaNetX MNXR104886

16. thiaminase, EC 3.5.99.2
   H2O + Thiamin → 4-Amino-5-hydroxymethyl-2-methylpyrimidine + 4-Methyl-5-(2-hydroxyethyl)-thiazole + H+  (cytosol)
   Genes: IC1_RS11785 or (IC1_RS04410 or WP_001024209.1)
   MetaNetX MNXR5106

17. hydroxyethylthiazole kinase, EC 2.7.1.50
   4-Methyl-5-(2-hydroxyethyl)-thiazole + ATP → 4-Methyl-5-(2-phosphoethyl)-thiazole + ADP + H+  (cytosol)
   Genes: IC1_RS25150 or WP_001056104.1
   MetaNetX MNXR2946

Genes: IC1_RS24180, 718223.3.4988_16.peg, 718223.3.2873.peg, 718223.3.2871.peg, WP_000333307.1, IC1_RS13990, IC1_RS25150, WP_001056104.1, IC1_RS14010, 718223.3.2875_18.peg, WP_000815946.1, 718223.3.249_21.peg, IC1_RS14005, WP_001020767.1, IC1_RS02550, WP_000439896.1, IC1_RS02715, WP_000973781.1, IC1_RS13995, IC1_RS14000, IC1_RS05395, IC1_RS11785, IC1_RS04410, WP_001024209.1, IC1_RS25145, 718223.3.5186_5.peg

Subsystem: Thiamine metabolism